A KEGG organism pathway
Organism: Asticcacaulis sp. MM231 (Prokaryotes > Bacteria > Alphaproteobacteria > Asticcacaulis)
The steps and any description are KEGG's general ones. This genome's genes are matched to them by orthology.
Only part of this genome's gene assignments is listed here.

Reaction sequence 1:
1. D-Galactonate => 2-Dehydro-3-deoxy-D-galactonate. D-Galactonate <=> 2-Dehydro-3-deoxy-D-galactonate + H2O (R03033, EC 4.2.1.6). Catalysed by galactonate dehydratase: dgoD_1 (MMA231_02432), dgoD_2 (MMA231_03523).
2. 2-Dehydro-3-deoxy-D-galactonate => 2-Dehydro-3-deoxy-6-phospho-D-galactonate. ATP + 2-Dehydro-3-deoxy-D-galactonate <=> ADP + 2-Dehydro-3-deoxy-6-phospho-D-galactonate (R03387, EC 2.7.1.58). Catalysed by 2-dehydro-3-deoxygalactonokinase: dgoK1 (MMA231_02434).
3. 2-Dehydro-3-deoxy-6-phospho-D-galactonate => D-Glyceraldehyde 3-phosphate. 2-Dehydro-3-deoxy-6-phospho-D-galactonate <=> Pyruvate + D-Glyceraldehyde 3-phosphate (R01064, EC 4.1.2.21). Catalysed by 2-dehydro-3-deoxyphosphogalactonate aldolase: dgoA (MMA231_02435).
4. D-Glyceraldehyde 3-phosphate => 3-Phospho-D-glyceroyl phosphate. D-Glyceraldehyde 3-phosphate + Orthophosphate + NAD+ <=> 3-Phospho-D-glyceroyl phosphate + NADH + H+ (R01061, EC 1.2.1.12). Catalysed by glyceraldehyde 3-phosphate dehydrogenase (phosphorylating): gapA (MMA231_03047).
5. 3-Phospho-D-glyceroyl phosphate => 3-Phospho-D-glycerate. ATP + 3-Phospho-D-glycerate <=> ADP + 3-Phospho-D-glyceroyl phosphate (R01512, EC 2.7.2.3). Catalysed by phosphoglycerate kinase: pgk (MMA231_03048).

Further reactions:
  D-Galactose <=> alpha-D-Galactose (R10619, EC 5.1.3.3). Catalysed by aldose 1-epimerase: yphB (MMA231_00828), mro_1 (MMA231_02994), mro_2 (MMA231_03525).
  D-Tagatose 1,6-bisphosphate <=> Glycerone phosphate + D-Glyceraldehyde 3-phosphate (R01069, EC 4.1.2.40). Catalysed by D-tagatose-1,6-bisphosphate aldolase subunit GatZ/KbaZ: kbaZ (MMA231_04239).
  Lactose => alpha-D-Glucose + D-Galactose. Lactose + H2O <=> alpha-D-Glucose + D-Galactose (R01678, EC 3.2.1.23). Catalysed by beta-galactosidase: MMA231_01448, MMA231_04090.
  alpha-D-Glucose <=> alpha-D-Glucose 6-phosphate. ATP + alpha-D-Glucose <=> ADP + alpha-D-Glucose 6-phosphate (R01786, EC 2.7.1.2). Catalysed by glucokinase: glk_1 (MMA231_00108), glk_2 (MMA231_00109), glk_4 (MMA231_03111).
  Galactan => D-Galactose. Galactan + H2O <=> D-Galactose + Galactan (R01105, EC 3.2.1.23). Catalysed by beta-galactosidase: MMA231_01448, MMA231_04090; beta-galactosidase: bgaP (MMA231_04062), bga_1 (MMA231_04085), bga_2 (MMA231_04223).
  alpha-D-Galactosyl-(1->3)-1D-myo-inositol <=> D-Galactose + myo-Inositol. alpha-D-Galactosyl-(1->3)-1D-myo-inositol + H2O <=> myo-Inositol + D-Galactose (R01194, EC 3.2.1.22). Catalysed by alpha-galactosidase: agaA_1 (MMA231_01555), agaA_3 (MMA231_03527), MMA231_03923.
  Raffinose => Sucrose. Raffinose + H2O <=> D-Galactose + Sucrose (R01103, EC 3.2.1.22). Catalysed by alpha-galactosidase: agaA_1, agaA_3, MMA231_03923.
  Sucrose => D-Glucose + D-Fructose. Sucrose + H2O <=> D-Fructose + D-Glucose (R00801, EC 3.2.1.10). Catalysed by oligo-1,6-glucosidase: malL (MMA231_00756).
  Melibiose => D-Galactose + D-Glucose. Melibiose + H2O <=> D-Galactose + D-Glucose (R01101, EC 3.2.1.22). Catalysed by alpha-galactosidase: agaA_1, agaA_3, MMA231_03923.
  Stachyose => D-Galactose + Raffinose. Stachyose + H2O <=> Raffinose + D-Galactose (R03634, EC 3.2.1.22). Catalysed by alpha-galactosidase: agaA_1, agaA_3, MMA231_03923.
  D-Gal alpha 1->6D-Gal alpha 1->6D-Glucose => Melibiose + D-Galactose. D-Gal alpha 1->6D-Gal alpha 1->6D-Glucose + H2O <=> D-Galactose + Melibiose (R05549, EC 3.2.1.22). Catalysed by alpha-galactosidase: agaA_1, agaA_3, MMA231_03923.
  D-Glucose 1-phosphate <=> UDP-glucose. UTP + D-Glucose 1-phosphate <=> Diphosphate + UDP-glucose (R00289, EC 2.7.7.9). Catalysed by UTP--glucose-1-phosphate uridylyltransferase: gtaB_1 (MMA231_01554), gtaB_2 (MMA231_04178).
  D-Glucose 1-phosphate <=> alpha-D-Glucose 6-phosphate (R00959, EC 5.4.2.2). Catalysed by phosphomannomutase / phosphoglucomutase: algC (MMA231_01553).
  3-beta-D-Galactosyl-sn-glycerol <=> Glycerol + D-Galactose. 3-beta-D-Galactosyl-sn-glycerol + H2O <=> D-Galactose + Glycerol (R01104, EC 3.2.1.22). Catalysed by alpha-galactosidase: agaA_1, agaA_3, MMA231_03923.
  Epimelibiose <=> D-Mannose + D-Galactose. Epimelibiose + H2O <=> D-Mannose + D-Galactose (R01329, EC 3.2.1.22). Catalysed by alpha-galactosidase: agaA_1, agaA_3, MMA231_03923.
  Melibiitol <=> D-Sorbitol + D-Galactose. Melibiitol + H2O <=> D-Sorbitol + D-Galactose (R02926, EC 3.2.1.22). Catalysed by alpha-galactosidase: agaA_1, agaA_3, MMA231_03923.
  D-Galactosamine 6-phosphate => D-Tagatose 6-phosphate. D-Galactosamine 6-phosphate + H2O <=> D-Tagatose 6-phosphate + Ammonia (R08365, EC 3.5.99.-). Catalysed by D-galactosamine 6-phosphate deaminase/isomerase: agaS (MMA231_04238).

The pathway described above: Galactose metabolism - Asticcacaulis sp. MM231
KEGG pathway astm00052
Class: Metabolism > Carbohydrate metabolism

Modules complete in this genome:
  Galactonate degradation, De Ley-Doudoroff pathway, galactonate => glycerate-3P (M00552)
